Glyoxylate and dicarboxylate metabolism in Streptococcus salivarius (metagenomic species pangenome msp_0380)
Subsystem of Gut microbiome atlas model msp_0380, a genome-scale metabolic model of Streptococcus salivarius (metagenomic species pangenome msp_0380). It holds 8 reactions.
The model file names no subsystems; reactions are grouped by the subsystem or pathway that their identifiers have in BiGG, VMH, KEGG or MetaCyc, so a group may be only a fragment of its pathway.

reaction | equation | compartment | EC | gene rule | PMID
rxn00371: Formate:NAD+ oxidoreductase | NAD + Formate => NADH + CO2 | cytosol | 1.2.1.2 | - | -
rxn00908: glycine synthase | NAD + Glycine + Tetrahydrofolate <=> NADH + CO2 + NH3 + 5-10-Methylenetetrahydrofolate | cytosol | 2.1.2.10 | - | -
rxn00980: 2-Phosphoglycolate phosphohydrolase | H2O + 2-Phosphoglycolate => Phosphate + H+ + Glycolate | cytosol | 3.1.3.18 | - | -
rxn00333: (S)-2-Hydroxy-acid:oxygen 2-oxidoreductase | O2 + Glycolate => H2O2 + Glyoxalate | cytosol | 1.1.3.15 | - | -
rxn00324: Glycolate:NADP+ oxidoreductase | NADPH + Glyoxalate + H+ => NADP + Glycolate | cytosol | 1.1.1.79, 1.1.1.26 | - | -
rxn00512: Glycolate:NAD+ oxidoreductase | NADH + Glyoxalate + H+ => NAD + Glycolate | cytosol | 1.1.1.26, 1.1.1.29 | - | -
rxn01305: Glycol:NAD+ oxidoreductase | NAD + 1,2-Ethanediol <=> NADH + H+ + Glycolaldehyde | cytosol | 1.1.1.77 | - | -
rxn12822: L-Glutamate:ferredoxin oxidoreductase (transaminating) | 2-Oxoglutarate + L-Glutamine + 2 H+ + 2 Reducedferredoxin => 2 L-Glutamate + 2 Oxidizedferredoxin | cytosol | 1.4.7.1 | - | -